Tetrahydrobiopterin metabolism in Helicobacter pylori Hp P 2
Subsystem of AGORA2 Helicobacter pylori Hp P 2, a genome-scale metabolic model of Helicobacter pylori Hp P 2, version 2.01. It holds 3 reactions and 3 genes.
Reactions are grouped by the subsystem they have in other AGORA2 strains.

1. 6, 7-Dihydropteridine Reductase, EC 1.5.1.34
   6,7-dihydrobiopterin + proton + Nicotinamide adenine dinucleotide - reduced => Nicotinamide adenine dinucleotide + 5,6,7,8-tetrahydrobiopterin  (cytoplasm)
   Genes: AYS64_RS03455 or AYS64_RS05010

2. GTP Cyclohydrolase I, EC 3.5.4.16
   GTP + Water => 7,8-dihydroneopterin 3-triphosphate(4-) + Formate + proton  (cytoplasm)
   Genes: 992073.3.1025_1.peg

3. NADPH:6, 7-Dihydropteridine Oxidoreductase Ec:1.5.1.34
   6,7-dihydrobiopterin + proton + Nicotinamide adenine dinucleotide phosphate - reduced => Nicotinamide adenine dinucleotide phosphate + 5,6,7,8-tetrahydrobiopterin  (cytoplasm)
   Genes: AYS64_RS03455 or AYS64_RS05010